One subsystem of SRR9274648.asm1 (Gibbons-Lab/2021_microbiome_course_data), a genome-scale metabolic model of an organism or community that the file does not name: 205 reactions and 104 genes (part 1 of 2).
The model file names no subsystems; reactions are grouped by the subsystem or pathway that their identifiers have in BiGG, VMH, KEGG or MetaCyc, so a group may be only a fragment of its pathway.

- 1,2-Diacyl-sn-glycerol (ditetradecanoyl, n-C14:0) [periplasm] => 1,2-Diacyl-sn-glycerol (ditetradecanoyl, n-C14:0) [cytosol]. 1,2 diacylglycerol transport via flipping (periplasm to cytoplasm, n-C14:0), no gene assigned.
- 1,2-Diacyl-sn-glycerol (ditetradec-7-enoyl, n-C14:1) [periplasm] => 1,2-Diacyl-sn-glycerol (ditetradec-7-enoyl, n-C14:1) [cytosol]. 1,2 diacylglycerol transport via flipping (periplasm to cytoplasm, n-C14:1), no gene assigned.
- 1,2-Diacyl-sn-glycerol (dihexadecanoyl, n-C16:0) [periplasm] => 1,2-Diacyl-sn-glycerol (dihexadecanoyl, n-C16:0) [cytosol]. 1,2 diacylglycerol transport via flipping (periplasm to cytoplasm, n-C16:0), no gene assigned.
- 1,2-Diacyl-sn-glycerol (dihexadec-9-enoyl, n-C16:1) [periplasm] => 1,2-Diacyl-sn-glycerol (dihexadec-9-enoyl, n-C16:1) [cytosol]. 1,2 diacylglycerol transport via flipping (periplasm to cytoplasm, n-C16:1), no gene assigned.
- 1,2-Diacyl-sn-glycerol (dioctadecanoyl, n-C18:0) [periplasm] => 1,2-Diacyl-sn-glycerol (dioctadecanoyl, n-C18:0) [cytosol]. 1,2 diacylglycerol transport via flipping (periplasm to cytoplasm, n-C18:0), no gene assigned.
- 1,2-Diacyl-sn-glycerol (dioctadec-11-enoyl, n-C18:1) [periplasm] => 1,2-Diacyl-sn-glycerol (dioctadec-11-enoyl, n-C18:1) [cytosol]. 1,2 diacylglycerol transport via flipping (periplasm to cytoplasm, n-C18:1), no gene assigned.
- (R)-Propane-1,2-diol [periplasm] <=> (R)-Propane-1,2-diol [cytosol]. (R)-Propane-1,2-diol facilitated transport (periplasm), encoded by k141_32_86.
- (S)-Propane-1,2-diol [periplasm] <=> (S)-Propane-1,2-diol [cytosol]. (S)-Propane-1,2-diol facilitated transport (periplasm), encoded by k141_32_86.
- 2,5-diketo-D-gluconate [periplasm] + H+ [periplasm] => 2,5-diketo-D-gluconate [cytosol] + H+ [cytosol]. 2 5 diketo D gluconate transport via proton symport  reversible  periplasm, no gene assigned.
- 2-Acyl-sn-glycero-3-phosphoethanolamine (n-C12:0) [periplasm] => 2-Acyl-sn-glycero-3-phosphoethanolamine (n-C12:0) [cytosol]. 2-Acyl-sn-glycero-3-phosphoethanolamine (n-C12:0) transporter via facilitated diffusion (periplasm), no gene assigned.
- 2-Acyl-sn-glycero-3-phosphoethanolamine (n-C14:0) [periplasm] => 2-Acyl-sn-glycero-3-phosphoethanolamine (n-C14:0) [cytosol]. 2-Acyl-sn-glycero-3-phosphoethanolamine (n-C14:0) transporter via facilitated diffusion (periplasm), no gene assigned.
- 2-Acyl-sn-glycero-3-phosphoethanolamine (n-C14:1) [periplasm] => 2-Acyl-sn-glycero-3-phosphoethanolamine (n-C14:1) [cytosol]. 2-Acyl-sn-glycero-3-phosphoethanolamine (n-C14:1) transporter via facilitated diffusion (periplasm), no gene assigned.
- 2-Acyl-sn-glycero-3-phosphoethanolamine (n-C16:0) [periplasm] => 2-Acyl-sn-glycero-3-phosphoethanolamine (n-C16:0) [cytosol]. 2-Acyl-sn-glycero-3-phosphoethanolamine (n-C16:0) transporter via facilitated diffusion (periplasm), no gene assigned.
- 2-Acyl-sn-glycero-3-phosphoethanolamine (n-C16:1) [periplasm] => 2-Acyl-sn-glycero-3-phosphoethanolamine (n-C16:1) [cytosol]. 2-Acyl-sn-glycero-3-phosphoethanolamine (n-C16:1) transporter via facilitated diffusion (periplasm), no gene assigned.
- 2-Acyl-sn-glycero-3-phosphoethanolamine (n-C18:0) [periplasm] => 2-Acyl-sn-glycero-3-phosphoethanolamine (n-C18:0) [cytosol]. 2-Acyl-sn-glycero-3-phosphoethanolamine (n-C18:0) transporter via facilitated diffusion (periplasm), no gene assigned.
- 2-Acyl-sn-glycero-3-phosphoethanolamine (n-C18:1) [periplasm] => 2-Acyl-sn-glycero-3-phosphoethanolamine (n-C18:1) [cytosol]. 2-Acyl-sn-glycero-3-phosphoethanolamine (n-C18:1) transporter via facilitated diffusion (periplasm), no gene assigned.
- 2-Acyl-sn-glycero-3-phosphoglycerol (n-C12:0) [periplasm] => 2-Acyl-sn-glycero-3-phosphoglycerol (n-C12:0) [cytosol]. 2-Acyl-sn-glycero-3-phosphoglycerol (n-C12:0) transporter via facilitated diffusion (periplasm), no gene assigned.
- 2-Acyl-sn-glycero-3-phosphoglycerol (n-C14:0) [periplasm] => 2-Acyl-sn-glycero-3-phosphoglycerol (n-C14:0) [cytosol]. 2-Acyl-sn-glycero-3-phosphoglycerol (n-C14:0) transporter via facilitated diffusion (periplasm), no gene assigned.
- 2-Acyl-sn-glycero-3-phosphoglycerol (n-C14:1) [periplasm] => 2-Acyl-sn-glycero-3-phosphoglycerol (n-C14:1) [cytosol]. 2-Acyl-sn-glycero-3-phosphoglycerol (n-C14:1) transporter via facilitated diffusion (periplasm), no gene assigned.
- 2-Acyl-sn-glycero-3-phosphoglycerol (n-C16:0) [periplasm] => 2-Acyl-sn-glycero-3-phosphoglycerol (n-C16:0) [cytosol]. 2-Acyl-sn-glycero-3-phosphoglycerol (n-C16:0) transporter via facilitated diffusion (periplasm), no gene assigned.
- 2-Acyl-sn-glycero-3-phosphoglycerol (n-C16:1) [periplasm] => 2-Acyl-sn-glycero-3-phosphoglycerol (n-C16:1) [cytosol]. 2-Acyl-sn-glycero-3-phosphoglycerol (n-C16:1) transporter via facilitated diffusion (periplasm), no gene assigned.
- 2-Acyl-sn-glycero-3-phosphoglycerol (n-C18:0) [periplasm] => 2-Acyl-sn-glycero-3-phosphoglycerol (n-C18:0) [cytosol]. 2-Acyl-sn-glycero-3-phosphoglycerol (n-C18:0) transporter via facilitated diffusion (periplasm), no gene assigned.
- 2-Acyl-sn-glycero-3-phosphoglycerol (n-C18:1) [periplasm] => 2-Acyl-sn-glycero-3-phosphoglycerol (n-C18:1) [cytosol]. 2-Acyl-sn-glycero-3-phosphoglycerol (n-C18:1) transporter via facilitated diffusion (periplasm), no gene assigned.
- 2-Dehydro-D-gluconate [periplasm] + H+ [periplasm] => 2-Dehydro-D-gluconate [cytosol] + H+ [cytosol]. 2 ketogluconate transporter, no gene assigned.
- 3,4-Dihydroxybenzoate [periplasm] + H+ [periplasm] => 3,4-Dihydroxybenzoate [cytosol] + H+ [cytosol]. 3,4DHBZ1t LPAREN pp RPAREN, encoded by k141_25_105.
- 5-Dehydro-D-gluconate [periplasm] + H+ [periplasm] => 5-Dehydro-D-gluconate [cytosol] + H+ [cytosol]. 5-Dehydro-D-gluconate transport via proton symport, reversible (periplasm), encoded by k141_11_44.
- 4-Aminobutanoate [periplasm] + H+ [periplasm] => 4-Aminobutanoate [cytosol] + H+ [cytosol]. 4-aminobutyrate transport in via proton symport (periplasm), encoded by k141_11_143.
- Acetaldehyde [periplasm] <=> Acetaldehyde [cytosol]. Acetaldehyde reversible transport (periplasm), spontaneous (no gene).
- N-Acetyl-D-glucosamine [periplasm] + Phosphoenolpyruvate [cytosol] => N-Acetyl-D-glucosamine 6-phosphate [cytosol] + Pyruvate [cytosol]. N-Acetyl-D-glucosamine transport via PEP:Pyr PTS  (periplasm), encoded by k141_11_16 or k141_14_209 or (k141_11_16 and k141_14_209).
- Adenine [periplasm] + H+ [periplasm] => Adenine [cytosol] + H+ [cytosol]. Adenine transport via proton symport (reversible) (periplasm), encoded by k141_11_129 or k141_9_126.
- D-Alanyl-D-alanine [periplasm] + ATP [cytosol] + H2O [cytosol] => ADP [cytosol] + D-Alanyl-D-alanine [cytosol] + H+ [cytosol] + Phosphate [cytosol]. D-alanyl-D-alanine (DalaDala) transport via ABC system (periplasm), encoded by (k141_14_78 and k141_25_96) or (k141_14_78 and k141_25_128 and k141_25_96) or (k141_14_76 and k141_14_77 and k141_25_128 and k141_25_94) or (k141_14_77 and k141_14_78 and k141_25_128 and k141_25_96) or (k141_14_76 and k141_14_77 and k141_14_80 and k141_25_128 and k141_25_94) or (k141_14_76 and k141_14_78 and k141_14_80 and k141_25_126 and k141_25_128) or (k141_14_76 and k141_14_80 and k141_25_126 and k141_25_128 and k141_25_94) or (k141_14_76 and k141_14_80 and k141_25_128 and k141_25_93 and k141_25_94).
- L-Alanine [periplasm] + ATP [cytosol] + H2O [cytosol] => ADP [cytosol] + L-Alanine [cytosol] + H+ [cytosol] + Phosphate [cytosol]. L-alanine transport via ABC system (periplasm), encoded by (k141_14_124 and k141_14_125 and k141_14_126 and k141_14_127) or (k141_14_128 and k141_19_78 and k141_19_79 and k141_19_80 and k141_19_81).
- L-Alanine [periplasm] + H+ [periplasm] => L-Alanine [cytosol] + H+ [cytosol]. L-alanine transport in via proton symport (periplasm), encoded by k141_19_105.
- L-Arginine [periplasm] + ATP [cytosol] + H2O [cytosol] => ADP [cytosol] + L-Arginine [cytosol] + H+ [cytosol] + Phosphate [cytosol]. L-arginine transport via ABC system (periplasm) (EC 3.6.3.21), encoded by k141_14_95 or (k141_14_95 and k141_21_94) or (k141_21_94 and k141_8_11) or (k141_21_94 and k141_9_121) or (k141_21_96 and k141_31_45) or (k141_21_98 and k141_21_99) or (k141_14_52 and k141_21_95 and k141_21_97) or (k141_14_53 and k141_14_96 and k141_31_77) or (k141_14_53 and k141_14_96 and k141_8_11) or (k141_14_95 and k141_14_96 and k141_21_96) or (k141_14_53 and k141_21_94 and k141_30_9 and k141_31_77).
- L-Arginine [periplasm] + H+ [periplasm] => L-Arginine [cytosol] + H+ [cytosol]. L lysine transport in via proton symport  periplasm, encoded by k141_32_39.
- L-Aspartate [periplasm] + ATP [cytosol] + H2O [cytosol] => ADP [cytosol] + L-Aspartate [cytosol] + H+ [cytosol] + Phosphate [cytosol]. L-aspartate transport via ABC system (periplasm) (EC 3.6.3.21), encoded by (k141_14_53 and k141_21_97) or (k141_21_95 and k141_21_97) or (k141_14_52 and k141_21_95 and k141_21_97).
- L-Aspartate [periplasm] <=> L-Aspartate [cytosol]. L-aspartate uptake via facillitated diffusion, no gene assigned.
- Beta-Alanine [periplasm] + H+ [periplasm] => Beta-Alanine [cytosol] + H+ [cytosol]. Beta-alanine transport in via proton symport (periplasm), encoded by k141_19_105.
- ATP [cytosol] + H2O [cytosol] + Bicarbonate [periplasm] => ADP [cytosol] + H+ [cytosol] + Bicarbonate [cytosol] + Phosphate [cytosol]. Bicarbonate transport via ABC system (periplasm), encoded by k141_31_45.
- Benzyl alcohol [periplasm] + H+ [periplasm] => Benzyl alcohol [cytosol] + H+ [cytosol]. Benzyl alcohol transport in via proton symport (periplasm), no gene assigned.
- ATP [cytosol] + Calcium [periplasm] + H2O [cytosol] => ADP [cytosol] + Calcium [cytosol] + H+ [cytosol] + Phosphate [cytosol]. Calcium transport via ABC system (periplasm) (EC 3.6.3.8), encoded by k141_23_13 or k141_25_86.
- Cellobiose [extracellular space] + Phosphoenolpyruvate [cytosol] => 6-Phospho-beta-D-glucosyl-(1,4)-D-glucose [cytosol] + Pyruvate [cytosol]. Cellobiose transport via PEPPyr PTS, encoded by k141_11_16.
- ATP [cytosol] + Cys Gly [periplasm] + H2O [cytosol] => ADP [cytosol] + Cys Gly [cytosol] + H+ [cytosol] + Phosphate [cytosol]. L-Cysteinylglycine (Cys-Gly) transport via ABC system (periplasm), encoded by (k141_14_76 and k141_14_77 and k141_25_128 and k141_25_94) or (k141_14_76 and k141_14_77 and k141_14_80 and k141_25_128 and k141_25_94) or (k141_14_76 and k141_14_78 and k141_14_80 and k141_25_126 and k141_25_128) or (k141_14_76 and k141_14_80 and k141_25_126 and k141_25_128 and k141_25_94) or (k141_14_76 and k141_14_80 and k141_25_128 and k141_25_93 and k141_25_94).
- N,N'-diacetylchitobiose [periplasm] + Phosphoenolpyruvate [cytosol] => Diacetylchitobiose-6-phosphate [cytosol] + Pyruvate [cytosol]. Chitobiose transport via PEP:Pyr PTS (periplasm), encoded by k141_11_16.
- Chloramphenicol [periplasm] => Chloramphenicol [cytosol]. Chloramphenicol transport via diffusion  periplasm to cytosol, no gene assigned.
- CO2 [periplasm] <=> CO2 [cytosol]. CO2 transporter via diffusion (periplasm), spontaneous (no gene).
- Creatine cytosol [periplasm] + H+ [periplasm] => Creatine cytosol [cytosol] + H+ [cytosol]. Creatine transport via proton symport  reversible  periplasm, encoded by k141_19_89.
- ATP [cytosol] + L-Carnitine [periplasm] + H2O [cytosol] => ADP [cytosol] + L-Carnitine [cytosol] + H+ [cytosol] + Phosphate [cytosol]. L-carnitine transport via ABC system (periplasm), encoded by k141_5_7.
- ATP [cytosol] + Copper [periplasm] + H2O [cytosol] => ADP [cytosol] + Copper [cytosol] + H+ [cytosol] + Phosphate [cytosol]. Copper transport via ABC system (periplasm) (EC 3.6.3.4), encoded by k141_1_12 or k141_9_207.
- Carbon monoxide [periplasm] <=> Carbon monoxide [cytosol]. Co transport via diffusion (periplasm to cytosol), spontaneous (no gene).
- D-Alanine [periplasm] + ATP [cytosol] + H2O [cytosol] => ADP [cytosol] + D-Alanine [cytosol] + H+ [cytosol] + Phosphate [cytosol]. D-alanine transport via ABC peptide transporter, encoded by k141_14_124 and k141_14_125 and k141_14_126 and k141_14_127.
- D-Alanine [periplasm] + H+ [periplasm] => D-Alanine [cytosol] + H+ [cytosol]. D-alanine transport in via proton symport (periplasm), encoded by k141_19_105.
- H+ [periplasm] + D-Serine [periplasm] => H+ [cytosol] + D-Serine [cytosol]. D-serine transport in via proton symport (periplasm), encoded by k141_19_105.
- 1-deoxy-D-xylulose [periplasm] + H+ [periplasm] => 1-deoxy-D-xylulose [cytosol] + H+ [cytosol]. 1-deoxy-d-xyluose transport, no gene assigned.
- Ethanolamine [periplasm] + H+ [periplasm] => Ethanolamine [cytosol] + H+ [cytosol]. Ethanolamine transport in via proton symport, encoded by k141_14_63.
- Ethanol [periplasm] <=> Ethanol [cytosol]. Ethanol reversible transport via diffusion (periplasm), spontaneous (no gene).
- Formaldehyde [periplasm] <=> Formaldehyde [cytosol]. Formaldehyde transport via diffusion (periplasm), spontaneous (no gene).
- Fe2+ [periplasm] + GTP [cytosol] + H2O [cytosol] => Fe2+ [cytosol] + GDP [cytosol] + H+ [cytosol] + Phosphate [cytosol]. Iron (II) transport via ABC system (GTP) (periplasm), encoded by k141_21_53.
- Iron (Fe3+) [periplasm] + GTP [cytosol] + H2O [cytosol] => Iron (Fe3+) [cytosol] + GDP [cytosol] + H+ [cytosol] + Phosphate [cytosol]. Iron (III) transport via ABC system (GTP) (periplasm), encoded by k141_21_53.
- ATP [cytosol] + Enterochelin [cytosol] + H2O [cytosol] => ADP [cytosol] + Enterochelin [periplasm] + H+ [cytosol] + Phosphate [cytosol]. Enterochelin transport2 via ABC system periplasm, encoded by k141_5_46.
- D-Fructose [periplasm] + Phosphoenolpyruvate [cytosol] => D-Fructose 6-phosphate [cytosol] + Pyruvate [cytosol]. Fructose transport via PEP:Pyr PTS (f6p generating) (periplasm), encoded by k141_11_16.
- D-Fructose [periplasm] + Phosphoenolpyruvate [cytosol] => D-Fructose 1-phosphate [cytosol] + Pyruvate [cytosol]. D-fructose transport via PEP:Pyr PTS (periplasm), encoded by k141_11_16.
- ATP [cytosol] + Sn-Glycero-3-phosphocholine [periplasm] + H2O [cytosol] => ADP [cytosol] + Sn-Glycero-3-phosphocholine [cytosol] + H+ [cytosol] + Phosphate [cytosol]. Sn-glycerol-3-phosphocholine transport via ABC system (periplasm), encoded by (k141_23_25 and k141_23_53) or (k141_23_25 and k141_23_52 and k141_32_22).
- ATP [cytosol] + Sn-Glycero-3-phosphoethanolamine [periplasm] + H2O [cytosol] => ADP [cytosol] + Sn-Glycero-3-phosphoethanolamine [cytosol] + H+ [cytosol] + Phosphate [cytosol]. Sn-glycerol-3-phosphoethanolamine transport via ABC system (periplasm), encoded by (k141_23_25 and k141_23_53) or (k141_23_25 and k141_23_52 and k141_32_22).
- ATP [cytosol] + Glycerophosphoglycerol [periplasm] + H2O [cytosol] => ADP [cytosol] + Glycerophosphoglycerol [cytosol] + H+ [cytosol] + Phosphate [cytosol]. Sn-glycerol-3-phosphoglycerol transport via ABC system (periplasm), encoded by (k141_23_25 and k141_23_53) or (k141_23_25 and k141_23_52 and k141_32_22).
- ATP [cytosol] + Sn-Glycero-3-phospho-1-inositol [periplasm] + H2O [cytosol] => ADP [cytosol] + Sn-Glycero-3-phospho-1-inositol [cytosol] + H+ [cytosol] + Phosphate [cytosol]. Sn-glycerol-3-phosphoethanolamine transport via ABC system (periplasm), encoded by (k141_23_25 and k141_23_53) or (k141_23_25 and k141_23_52 and k141_32_22).
- ATP [cytosol] + D-Galactose [periplasm] + H2O [cytosol] => ADP [cytosol] + D-Galactose [cytosol] + H+ [cytosol] + Phosphate [cytosol]. D-galactose transport via ABC system (periplasm) (EC 3.6.3.17), encoded by k141_21_84 or (k141_21_82 and k141_21_83 and k141_21_85) or (k141_21_82 and k141_21_83 and k141_21_84 and k141_21_85).
- D-Galactose [periplasm] + H+ [periplasm] => D-Galactose [cytosol] + H+ [cytosol]. D-galactose transport in via proton symport (periplasm), encoded by k141_5_44.
- D-Gluconate [periplasm] + H+ [periplasm] => D-Gluconate [cytosol] + H+ [cytosol]. D-gluconate transport via proton symport, reversible (periplasm), encoded by k141_11_44.
- ATP [cytosol] + D-Glucose [periplasm] + H2O [cytosol] => ADP [cytosol] + D-Glucose [cytosol] + H+ [cytosol] + Phosphate [cytosol]. D-glucose transport via ABC system (periplasm) (EC 3.6.3.17), encoded by k141_21_84 or (k141_14_149 and k141_23_25 and k141_23_52).
- D-Glucose [periplasm] + Phosphoenolpyruvate [cytosol] => D-Glucose 6-phosphate [cytosol] + Pyruvate [cytosol]. D-glucose transport via PEP:Pyr PTS (periplasm), encoded by k141_11_16.
- D-Glucose [periplasm] + H+ [periplasm] => D-Glucose [cytosol] + H+ [cytosol]. D-glucose transport in via proton symport (periplasm), encoded by k141_5_44.
- ATP [cytosol] + L-Glutamine [periplasm] + H2O [cytosol] => ADP [cytosol] + L-Glutamine [cytosol] + H+ [cytosol] + Phosphate [cytosol]. L-glutamine transport via ABC system (periplasm) (EC 3.6.3.21), encoded by (k141_14_95 and k141_21_99) or (k141_21_98 and k141_21_99).
- Glutarate [periplasm] + H+ [periplasm] => Glutarate [cytosol] + H+ [cytosol]. Glutarate reversible transport via symport  periplasm, no gene assigned.
- ATP [cytosol] + L-Glutamate [periplasm] + H2O [cytosol] => ADP [cytosol] + L-Glutamate [cytosol] + H+ [cytosol] + Phosphate [cytosol]. L-glutamate transport via ABC system (periplasm) (EC 3.6.3.21), encoded by (k141_14_53 and k141_21_97) or (k141_21_95 and k141_21_97) or (k141_14_52 and k141_21_95 and k141_21_97).
- D-Glyceraldehyde [periplasm] <=> D-Glyceraldehyde [cytosol]. Glyceraldehyde facilitated diffusion (periplasm), encoded by k141_32_86.
- ATP [cytosol] + Glycerol 3-phosphate [periplasm] + H2O [cytosol] => ADP [cytosol] + Glycerol 3-phosphate [cytosol] + H+ [cytosol] + Phosphate [cytosol]. Sn-Glycerol 3-phosphate transport via ABC system (periplasm) (EC 3.6.3.20), encoded by (k141_23_25 and k141_23_53) or (k141_23_25 and k141_23_52 and k141_32_22).
- Glycerol [cytosol] <=> Glycerol [periplasm]. Glycerol transport via channel (periplasm), encoded by k141_32_86 (can also be spontaneous).
- Guanine [periplasm] + H+ [periplasm] => Guanine [cytosol] + H+ [cytosol]. Guanine transport in via proton symport (periplasm), encoded by k141_11_129 or k141_9_126.
- Guanine [periplasm] <=> Guanine [cytosol]. Guanine transport via diffusion (periplasm), encoded by k141_11_129.
- H2O [periplasm] <=> H2O [cytosol]. H2O transport via diffusion (periplasm), encoded by k141_30_80 (can also be spontaneous).
- Mercury charged 2 [periplasm] => Mercury charged 2 [cytosol]. Mercury  Hg2  transport via diffusion  periplasm to cytoplasm, no gene assigned.
- ATP [cytosol] + H2O [cytosol] + L-Histidine [periplasm] => ADP [cytosol] + H+ [cytosol] + L-Histidine [cytosol] + Phosphate [cytosol]. L-histidine transport via ABC system (periplasm) (EC 3.6.3.21), encoded by (k141_14_95 and k141_14_97) or (k141_14_97 and k141_31_45) or (k141_21_94 and k141_9_121) or (k141_14_52 and k141_21_95 and k141_21_97) or (k141_14_95 and k141_14_97 and k141_21_94) or (k141_14_128 and k141_19_78 and k141_19_79 and k141_19_80 and k141_19_81).
- H+ [periplasm] + L-Histidine [periplasm] => H+ [cytosol] + L-Histidine [cytosol]. L-histidine reversible transport via proton symport (periplasm), encoded by k141_19_93.
- H+ [periplasm] + Hypoxanthine [periplasm] => H+ [cytosol] + Hypoxanthine [cytosol]. Hypoxanthine transport in via proton symport (periplasm), encoded by k141_11_129.
- Hypoxanthine [periplasm] <=> Hypoxanthine [cytosol]. Hypoxanthine transport (periplasm), encoded by k141_11_129.
- H+ [periplasm] + L-Idonate [periplasm] => H+ [cytosol] + L-Idonate [cytosol]. L-idonate transport via proton symport, reversible (periplasm) (EC 3.6.3), encoded by k141_11_44.
- ATP [cytosol] + H2O [cytosol] + L-Isoleucine [periplasm] => ADP [cytosol] + H+ [cytosol] + L-Isoleucine [cytosol] + Phosphate [cytosol]. L-isoleucine transport via ABC system (periplasm), encoded by (k141_14_52 and k141_21_95 and k141_21_97) or (k141_14_124 and k141_14_125 and k141_14_126 and k141_14_127).
- ATP [cytosol] + H2O [cytosol] + L-Leucine [periplasm] => ADP [cytosol] + H+ [cytosol] + L-Leucine [cytosol] + Phosphate [cytosol]. L-leucine transport via ABC system (periplasm), encoded by (k141_14_52 and k141_21_95 and k141_21_97) or (k141_14_124 and k141_14_125 and k141_14_126 and k141_14_127) or (k141_14_128 and k141_19_78 and k141_19_79 and k141_19_80 and k141_19_81).
- ATP [cytosol] + H2O [cytosol] + L-Lysine [periplasm] => ADP [cytosol] + H+ [cytosol] + L-Lysine [cytosol] + Phosphate [cytosol]. L-lysine transport via ABC system (periplasm) (EC 3.6.3.21), encoded by k141_14_95 or (k141_14_53 and k141_21_97) or (k141_14_95 and k141_21_94) or (k141_21_94 and k141_9_121) or (k141_21_96 and k141_31_45) or (k141_21_98 and k141_21_99) or (k141_14_95 and k141_14_96 and k141_21_96) or (k141_14_50 and k141_14_51 and k141_14_53 and k141_21_94).
- H+ [periplasm] + L-Lysine [periplasm] => H+ [cytosol] + L-Lysine [cytosol]. L-lysine transport in via proton symport (periplasm), encoded by k141_32_39.
- ATP [cytosol] + H2O [cytosol] + Maltohexaose [periplasm] => ADP [cytosol] + H+ [cytosol] + Maltohexaose [cytosol] + Phosphate [cytosol]. Maltohexaose transport via ABC system (periplasm), encoded by (k141_23_19 and k141_23_25 and k141_23_53) or (k141_23_25 and k141_23_53 and k141_5_16).
- ATP [cytosol] + H2O [cytosol] + Maltose [periplasm] => ADP [cytosol] + H+ [cytosol] + Maltose [cytosol] + Phosphate [cytosol]. Maltose transport via ABC system (periplasm) (EC 3.6.3.19), encoded by (k141_23_19 and k141_23_25 and k141_23_53) or (k141_23_25 and k141_23_53 and k141_5_16).
- Maltose [periplasm] + Phosphoenolpyruvate [cytosol] => Maltose 6'-phosphate [cytosol] + Pyruvate [cytosol]. Maltose transport via PEP:Pyr PTS (periplasm), encoded by k141_11_16.
- D-Mannose [periplasm] + Phosphoenolpyruvate [cytosol] => D-Mannose 6-phosphate [cytosol] + Pyruvate [cytosol]. D-mannose transport via PEP:Pyr PTS (periplasm), encoded by k141_11_16.
- Methanol [periplasm] <=> Methanol [cytosol]. Methanol reversible transport via diffusion (periplasm), spontaneous (no gene).
- ATP [cytosol] + H2O [cytosol] + D-Methionine [periplasm] => ADP [cytosol] + H+ [cytosol] + D-Methionine [cytosol] + Phosphate [cytosol]. D-methionine transport via ABC system (periplasm), encoded by (k141_22_29 and k141_22_30) or (k141_22_28 and k141_22_29 and k141_22_30).
- H+ [periplasm] + Magnesium [periplasm] => H+ [cytosol] + Magnesium [cytosol]. Magnesium transport in via proton symport (periplasm), encoded by k141_30_8.
- H+ [periplasm] + S-Methyl-L-methionine [periplasm] => H+ [cytosol] + S-Methyl-L-methionine [cytosol]. S-methylmethionine permease (periplasm), encoded by k141_32_39.
- ATP [cytosol] + H2O [cytosol] + Nitrate [periplasm] => ADP [cytosol] + H+ [cytosol] + Nitrate [cytosol] + Phosphate [cytosol]. Nitrate transport via ABC system (periplasm) (EC 3.6.3.26), encoded by k141_11_60 or k141_21_31.
- ATP [cytosol] + H2O [cytosol] + Ornithine [periplasm] => ADP [cytosol] + H+ [cytosol] + Ornithine [cytosol] + Phosphate [cytosol]. Ornithine transport via ABC system (periplasm) (EC 3.6.3.21), encoded by k141_14_95 or (k141_14_95 and k141_21_94) or (k141_21_94 and k141_9_121) or (k141_21_96 and k141_31_45) or (k141_14_95 and k141_14_96 and k141_21_96) or (k141_14_50 and k141_14_51 and k141_14_53 and k141_21_94).
- ATP [cytosol] + H2O [cytosol] + 1,2-didodecanoyl-sn-glycerol 3-phosphate [cytosol] => ADP [cytosol] + H+ [cytosol] + 1,2-didodecanoyl-sn-glycerol 3-phosphate [periplasm] + Phosphate [cytosol]. Phosphatidate transport via ABC system (n-C12:0, periplasm), encoded by k141_5_47.

Subsystem: Transport, Inner Membrane